One subsystem of AGORA 1.03 Paenibacillus alvei DSM 29, a genome-scale metabolic model of Paenibacillus alvei DSM 29: 16 reactions and 14 genes.

- ATP + Cobinamide + H+ ⇌ Adenosyl cobinamide + triphosphate(5-) in the cytosol. Cobinamide adenyltransferase (EC 2.5.1.17), encoded by g.25496.CDS.3564 or g.25496.CDS.1409.
- Adenosyl cobinamide + ATP → Adenosyl cobinamide phosphate + ADP + H+ in the cytosol. Adenosyl cobinamide kinase (EC 2.7.1.156), encoded by g.25496.CDS.4865 or g.25496.CDS.3026.
- Adenosyl cobinamide phosphate + GTP + H+ → Adenosine-GDP-cobinamide + Diphosphate in the cytosol. Adenosyl cobinamide phosphate guanyltransferase (EC 2.7.7.62), encoded by 1206781.3.peg.4061.
- Adenosine-GDP-cobinamide + N1-(alpha-D-ribosyl)-5,6-dimethylbenzimidazole → Adenosylcobalamin + GMP + H+ in the cytosol. Adenosylcobalamin 5-phosphate synthase (EC 2.7.8.26), encoded by 1206781.3.peg.4060.
- Adenosyl cobinamide + GTP → Adenosyl cobinamide phosphate + GDP + H+ in the cytosol. Adenosyl cobinamide kinase (GTP), encoded by g.25496.CDS.4865 or g.25496.CDS.3026.
- 2 Cob(II)yrinate a,c diamide + NADH → 2 Cob(I)yrinate a,c diamide + H+ + NAD+ in the cytosol. cob(II)yrinic acid a,c-diamide reductase, encoded by 1206781.3.peg.1756 or 1206781.3.peg.3738 or 1206781.3.peg.4963.
- ATP + Cob(I)yrinate a,c diamide + H+ → Adenosyl cobyrinate diamide + triphosphate(5-) in the cytosol. cob(I)yrinic acid a,c-diamide adenosyltransferase (EC 2.5.1.17), encoded by 1206781.3.peg.1756 or 1206781.3.peg.3738 or 1206781.3.peg.4963.
- Adenosyl cobyrinate diamide + 4 ATP + 4 L-glutamine + 4 H2O → adenosyl-cobyric acid + 4 ADP + 4 L-glutamate(1-) + 4 H+ + 4 phosphate in the cytosol. adenosylcobyric acid synthase (glutamine-hydrolysing) (EC 6.3.5.10), encoded by 1206781.3.peg.4059.
- adenosyl-cobyric acid + 1-Aminopropan-2-ol + ATP → Adenosyl cobinamide + ADP + H+ + phosphate in the cytosol. adenosylcobinamide-phosphate synthase (EC 6.3.1.10), encoded by g.25496.CDS.4267.
- adenosyl-cobyric acid + D-1-Aminopropan-2-ol O-phosphate + ATP → Adenosyl cobinamide phosphate + ADP + H+ + phosphate in the cytosol. adenosylcobinamide-phosphate synthase (EC 6.3.1.10), encoded by 1206781.3.peg.4068.
- N1-(5-Phospho-alpha-D-ribosyl)-5,6-dimethylbenzimidazole + H2O → phosphate + N1-(alpha-D-ribosyl)-5,6-dimethylbenzimidazole in the cytosol. alpha-ribazole 5-phosphate phosphatase (EC 3.1.3.73), encoded by unknown gene.
- H+ + L-Threonine O-3-phosphate → D-1-Aminopropan-2-ol O-phosphate + CO2 in the cytosol. threonine-phosphate decarboxylase, encoded by g.25496.CDS.4650.
- S-Adenosyl-L-methionine + Uroporphyrinogen III ⇌ S-Adenosyl-L-homocysteine + H+ + Precorrin 1 in the cytosol. S adenosyl L methionine uroporphyrinogen III C methyltransferase, encoded by g.25496.CDS.3421.
- S-Adenosyl-L-methionine + Precorrin 1 ⇌ S-Adenosyl-L-homocysteine + dihydrosirohydrochlorin in the cytosol. S adenosyl L methionine precorrin 1 C methyltransferase, encoded by g.25496.CDS.3421.
- dihydrosirohydrochlorin + NAD+ → H+ + NADH + sirohydrochlorin in the cytosol. sirohydrochlorin dehydrogenase (NAD) (EC 1.3.1.76), encoded by unknown gene.
- Fe2+ + sirohydrochlorin → 3 H+ + Siroheme in the cytosol. sirohydrochlorin ferrochelatase (EC 4.99.1.4), encoded by unknown gene.

Subsystem: Vitamin B12 metabolism